One subsystem of Path2Models BMID000000142456, a genome-scale metabolic model of Pseudomonas stutzeri (strain DSM 4166 / CMT.9.A): 10 reactions and 13 genes.
The model assigns no subsystems; reactions are grouped by the KEGG pathway of their KEGG reaction, so a group may be only a fragment of its pathway. Arrows are two-way because the pipeline did not curate directions.

- H(+) + NADH(2-) + (2E)-Octadecenoyl-[acp] <-> Octadecanoyl-[acyl-carrier protein] + NAD(+) in the intracellular. R07765 (EC 1.3.1.93), encoded by PSTAA_2289.
- H2O + (2E)-Octadecenoyl-[acp] <-> 3-Hydroxyoctadecanoyl-[acp] in the intracellular. R07764 (EC 4.2.1.134), encoded by PSTAA_1571.
- H(+) + 3-Oxostearoyl-[acp] + NADPH <-> 3-Hydroxyoctadecanoyl-[acp] + NADP(+) in the intracellular. R07763 (EC 1.1.1.100), encoded by PSTAA_2030 or PSTAA_2743 or PSTAA_3314.
- H(+) + 3-oxooctadecanoyl-CoA(4-) + NADPH <-> 3-hydroxyoctadecanoyl-CoA(4-) + NADP(+) in the intracellular. R07759 (EC 1.1.1.-, 1.1.1.211, 1.1.1.330), encoded by PSTAA_2030 or PSTAA_2743 or PSTAA_3314.
- CO(2) + 3-Oxostearoyl-[acp] + holo-[acyl-carrier protein] <-> carboxyacetyl-[acyl-carrier protein] + palmitoyl-[acyl-carrier protein] in the intracellular. R07762 (EC 2.3.1.179, 2.3.1.199, 2.3.1.41), encoded by PSTAA_2741 or PSTAA_1918.
- H2O + (2E,6Z,9Z,12Z,15Z,18Z)-Tetracosahexa-2,6,9,12,15,18-enoyl-CoA <-> (6Z,9Z,12Z,15Z,18Z)-3-Hydroxytetracosapenta-6,9,12,15,18-enoyl-CoA in the intracellular. R07951 (EC 4.2.1.-), encoded by PSTAA_1740.
- H2O + palmitoyl-CoA <-> H(+) + palmitate + CoA in the intracellular. Palmitoyl-CoA hydrolase (EC 3.1.2.2, 3.1.2.22), encoded by PSTAA_4179 or PSTAA_0829 or PSTAA_2050 or PSTAA_3126 or PSTAA_3127.
- H2O + stearoyl-CoA(4-) <-> H(+) + CoA + stearate in the intracellular. Stearoyl-CoA hydrolase (EC 3.1.2.2, 3.1.2.20), encoded by PSTAA_0829 or PSTAA_2050.
- H2O + oleoyl-CoA(4-) <-> H(+) + CoA + oleate in the intracellular. Oleoyl-CoA hydrolase (EC 3.1.2.-, 3.1.2.2, 3.1.2.20), encoded by PSTAA_0829 or PSTAA_2050.
- H2O + (2E,6Z,9Z,12Z,15Z,18Z,21Z)-Tetracosahepta-2,6,9,12,15,18,21-enoyl- CoA <-> (6Z,9Z,12Z,15Z,18Z,21Z)-3-Hydroxytetracosahexa-6,9,12,15,18,21- enoyl-CoA in the intracellular. R07935 (EC 4.2.1.-, 4.2.1.74), encoded by PSTAA_1740.

Subsystem: Biosynthesis of unsaturated fatty acids